Transport, Outer Membrane in an organism or community that the file does not name
Subsystem of SRR9205921.asm1 (Gibbons-Lab/2021_microbiome_course_data), a genome-scale metabolic model of an organism or community that the file does not name. It holds 26 reactions and 7 genes.
The model file names no subsystems; reactions are grouped by the subsystem or pathway that their identifiers have in BiGG, VMH, KEGG or MetaCyc, so a group may be only a fragment of its pathway.

1. 1,4-alpha-D-glucan transport via diffusion (extracellular to periplasm) irreversible (14GLUCANtexi), EC 2.4.1.161
   1,4-alpha-D-glucan [extracellular space] => 1,4-alpha-D-glucan [periplasm]

2. 2 5 diketo D gluconate transport via diffusion  extracellular to periplasm (25DKGLCNtex)
   2,5-diketo-D-gluconate [extracellular space] <=> 2,5-diketo-D-gluconate [periplasm]

3. Ampicilin transport  extracellular (APCtex)
   Ampicillin [extracellular space] <=> Ampicillin [periplasm]

4. L Carnosine transport via diffusion  extracellular to periplasm (CARNtex)
   L-Carnosine [extracellular space] <=> L-Carnosine [periplasm]

5. Chloramphenicol transport via TolC system (CMtpp)
   Chloramphenicol [periplasm] + H+ [periplasm] => Chloramphenicol [extracellular space] + H+ [cytosol]
   Genes: k141_87_45 or (k141_86_24 and k141_90_42) or (k141_27_70 and k141_86_24 and k141_90_42)

6. Co transport via diffusion (extracellular to periplasm) (COt_1)
   Carbon monoxide [extracellular space] <=> Carbon monoxide [periplasm]
   Genes: none (spontaneous)

7. Doxorubicin transport via TolC system (DOXRBCNtpp)
   Doxorubicin [periplasm] + H+ [periplasm] => Doxorubicin [extracellular space] + H+ [cytosol]
   Genes: k141_86_24 and k141_90_42

8. Ferric-dicitrate transport via ton system (extracellular) (FE3DCITtonex)
   Fe(III)dicitrate [extracellular space] + H+ [periplasm] => Fe(III)dicitrate [periplasm] + H+ [cytosol]
   Genes: k141_76_22

9. Fe-enterobactin transport via ton system (extracellular) (FEENTERtonex)
   Fe-enterobactin [extracellular space] + H+ [periplasm] => Fe-enterobactin [periplasm] + H+ [cytosol]
   Genes: k141_108_144 or k141_76_11

10. Fusidic acid transport via TolC system (FUSAtpp)
   Fusidic acid [periplasm] + H+ [periplasm] => Fusidic acid [extracellular space] + H+ [cytosol]
   Genes: k141_86_24 and k141_90_42

11. 1-O-methyl-Beta-D-glucuronate via diffusion (extracellular) (METGLCURtex)
   1-O-methyl-Beta-D-glucuronate [extracellular space] <=> 1-O-methyl-Beta-D-glucuronate [periplasm]

12. M xylene  outer membrane porin transport (M_Xylt1)
   M-Xylene [extracellular space] <=> M-Xylene [periplasm]

13. Nitrogen exchange, diffusion (extra-organism to periplasm) (N2tex)
   Nitrogen [extracellular space] <=> Nitrogen [periplasm]

14. Pentanoate transport via diffusion (extracellular to periplasm) (PTAtex)
   Pentanoate [extracellular space] <=> Pentanoate [periplasm]

15. P xylene  outer membrane porin transport (P_Xylt1)
   P-methyltoluene [extracellular space] <=> P-methyltoluene [periplasm]

16. R 3 Hydroxy acid transport diffusion C121  extracellularperiplasm (RHA121tex)
   3 Hydroxydodecanoic 5 en acid [periplasm] <=> 3 Hydroxydodecanoic 5 en acid [extracellular space]

17. R 3 Hydroxy acid transport diffusion C50  extracellular to periplasm (RHA50tex)
   3 Hydroxypentanoic acid [periplasm] <=> 3 Hydroxypentanoic acid [extracellular space]

18. Salmochelin S4 Fe III transport via ton system extracellular (SALCHS4FEtonex)
   H+ [periplasm] + Salmochelin-S4-Fe-III [extracellular space] => H+ [cytosol] + Salmochelin-S4-Fe-III [periplasm]
   Genes: k141_108_144 or k141_76_22

19. Siroheme ton dependend transport system  extracellular to periplasm (SHEMEtonex)
   H+ [periplasm] + Siroheme [extracellular space] => H+ [cytosol] + Siroheme [periplasm]
   Genes: k141_76_11

20. Trinitrotoluene transport via diffusion  extracellular to periplasm  irreversible (TNTtex)
   2 4 6 Trinitrotoluene [extracellular space] => 2 4 6 Trinitrotoluene [periplasm]

21. Toluene  outer membrane porin transport (TOLtex)
   Toluene [extracellular space] <=> Toluene [periplasm]

22. Tetracycline transport via TolC system (TTRCYCtpp)
   H+ [periplasm] + Tetracycline [periplasm] => H+ [cytosol] + Tetracycline [extracellular space]
   Genes: k141_87_45 or (k141_86_24 and k141_90_42) or (k141_27_70 and k141_86_24 and k141_90_42)

23. Novobiocin transport via diffusion (extracellular to periplasm) (NOVBCNtex)
   Novobiocin [extracellular space] <=> Novobiocin [periplasm]
   Genes: none (spontaneous)

24. Novobiocin transport via TolC system (NOVBCNtpp)
   H+ [periplasm] + Novobiocin [periplasm] => H+ [cytosol] + Novobiocin [extracellular space]
   Genes: k141_86_24 and k141_90_42

25. Protoheme transport irreversible out via diffusion (periplasm to extracellular) (PHEMEtiex)
   Protoheme [periplasm] => Protoheme [extracellular space]

26. Heme ton dependend transport system  extracellular to periplasm (PHEMEtonex)
   H+ [periplasm] + Protoheme [extracellular space] => H+ [cytosol] + Protoheme [periplasm]
   Genes: k141_76_11